One subsystem of Path2Models BMID000000142803, a genome-scale metabolic model of Candidatus Kinetoplastibacterium desouzaii TCC079E: 8 reactions and 6 genes.
The model assigns no subsystems; reactions are grouped by the KEGG pathway of their KEGG reaction, so a group may be only a fragment of its pathway. Arrows are two-way because the pipeline did not curate directions.

1. ATP:L-aspartate 4-phosphotransferase, EC 2.7.2.4
   ATP + L-aspartate(1-) <=> 4-phosphonato-L-aspartic acid(2-) + ADP  (intracellular)
   Genes: CDSE_0397

2. L-Aspartate-4-semialdehyde:NADP+ oxidoreductase (phosphorylating), EC 1.2.1.11
   H(+) + 4-phosphonato-L-aspartic acid(2-) + NADPH <=> L-aspartate 4-semialdehyde + NADP(+) + phosphate  (intracellular)
   Genes: CDSE_0458

3. L-Homoserine:NAD+ oxidoreductase, EC 1.1.1.3
   H(+) + NADH(2-) + L-aspartate 4-semialdehyde <=> L-homoserine zwitterion + NAD(+)  (intracellular)
   Genes: CDSE_0625

4. L-homoserine:NADP+ oxidoreductase, EC 1.1.1.3
   H(+) + L-aspartate 4-semialdehyde + NADPH <=> L-homoserine zwitterion + NADP(+)  (intracellular)
   Genes: CDSE_0625

5. 3-Mercaptolactate:NAD+ oxidoreductase, EC 1.1.1.27
   H(+) + NADH(2-) + 3-mercaptopyruvate <=> NAD(+) + 3-Mercaptolactate  (intracellular)
   Genes: CDSE_0098

6. R07396, EC 2.6.1.2, 2.6.1.42, 2.6.1.5, 2.6.1.57, 2.6.1.6, 2.6.1.73
   4-methylthio-2-oxobutanoate + L-glutamate <=> 2-oxoglutarate + L-methionine zwitterion  (intracellular)
   Genes: CDSE_0486

7. ATP:L-methionine S-adenosyltransferase, EC 2.5.1.6
   H2O + ATP + L-methionine zwitterion <=> diphosphate(3-) + S-adenosyl-L-methionine + phosphate  (intracellular)
   Genes: CDSE_0118

8. L-Methionine:oxygen oxidoreductase (deaminating), EC 1.4.3.2
   H2O + dioxygen + L-methionine zwitterion <=> NH4(+) + hydrogen peroxide + 4-methylthio-2-oxobutanoate  (intracellular)
   Genes: CDSE_0486

Genes: CDSE_0397, CDSE_0458, CDSE_0625, CDSE_0486, CDSE_0118, CDSE_0098

Subsystem: Cysteine and methionine metabolism